Quorum sensing - Escherichia coli O18:K1:H7 IHE3034 (ExPEC)
KEGG pathway eih02024
Organism: Escherichia coli O18:K1:H7 IHE3034 (ExPEC) (Prokaryotes > Bacteria > Enterobacteria > Escherichia)
Projected from a reference pathway through KEGG orthologs, so not all of it need apply to this organism.
Class: Cellular Processes > Cellular community - prokaryotes

## Interactions and regulation (reference wiring, genes placed by orthology)
  Key: -> activation, -| inhibition, => induced expression, =| repressed expression, --- binding, -+- dissociation, ..> indirect effect, -/- lost interaction, ... state change.
  qseC -> qseB; kdpE; ECOK1_2898 [glrR] (phosphorylation)
  qseB => flhD; flhC
  ECOK1_2900 [glrK] -> ECOK1_2898 [glrR] (phosphorylation)
  luxS is linked to R-THMF (relation type not given)
  sdiA => gadB/ECOK1_3956 [gadB]; gadC
  crp => zur

## Genes
  luxS (ECOK1_3057): S-Ribosylhomocysteinase (LuxS) [K07173; EC 4.4.1.21]
  hfq (ECOK1_4686): RNA chaperone Hfq [K03666]
  trpE (ECOK1_1476): anthranilate synthase, component I [K01657; EC 4.1.3.27]
  aroG (ECOK1_0754): 3-deoxy-7-phosphoheptulonate synthase, Phe-sensitive [K01626; EC 2.5.1.54]
  aroF (ECOK1_2946): 3-deoxy-7-phosphoheptulonate synthase, Tyr-sensitive [K01626; EC 2.5.1.54]
  aroH (ECOK1_1824): 3-deoxy-7-phosphoheptulonate synthase, Trp-sensitive [K01626; EC 2.5.1.54]
  qseC (ECOK1_3447): sensor histidine kinase QseC [K07645; EC 2.7.13.3]
  qseB (ECOK1_3446): transcriptional regulatory protein QseB [K07666]
  ECOK1_2900: sensor histidine kinase [K07711; EC 2.7.13.3]
  ECOK1_2898: sigma-54 dependent response regulator [K07715]
  flhD (ECOK1_2010): flagellar transcriptional activator FlhD [K02403]
  flhC (ECOK1_2009): flagellar transcriptional activator FlhC [K02402]
  kdpE (ECOK1_0703): KDP operon transcriptional regulatory protein KdpE [K07667]
  sdiA (ECOK1_2033): regulatory protein SdiA [K07782]
  ECOK1_3956: glutamate decarboxylase [K01580; EC 4.1.1.15]
  gadB (ECOK1_1647): glutamate decarboxylase [K01580; EC 4.1.1.15]
  gadC (ECOK1_1646): glutamate:gamma aminobutyrate antiporter [K20265]
  ydcS (ECOK1_1602): ABC transporter, periplasmic substrate-binding protein [K02055]
  ydcV (ECOK1_1605): ABC transporter, permease protein [K02053]
  ydcU (ECOK1_1604): ABC transporter, permease protein [K02054]
  ydcT (ECOK1_1603): ABC transporter, ATP-binding protein [K02052]
  livK (ECOK1_3880): high-affinity branched-chain amino acid ABC transporter, periplasmic leucine-specific-binding protein LivK [K01999]
  livJ (ECOK1_3883): high-affinity branched-chain amino acid ABC transporter, periplasmic Leu/Ile/Val-binding protein LivJ [K01999]
  ECOK1_3879: high-affinity branched-chain amino acid ABC transporter, permease protein LivH [K01997]
  livM (ECOK1_3878): high-affinity branched-chain amino acid ABC transporter, permease protein LivM [K01998]
  livG (ECOK1_3877): high-affinity branched-chain amino acid ABC transporter, ATP-binding protein LivG [K01995]
  livF (ECOK1_3876): high-affinity branched-chain amino acid ABC transporter, ATP-binding protein LivF [K01996]
  rcsA (ECOK1_2068): colanic acid capsular biosynthesis activation protein A [K07781]
  ECOK1_1502: sensory box-containing diguanylate cyclase/cyclic diguanylate phosphodiesterase [K14051; EC 3.1.4.52]
  fadD (ECOK1_1922): long-chain-fatty-acid--CoA ligase [K01897; EC 6.2.1.3]
  crp (ECOK1_3777): catabolite gene activator [K10914]
  zur (ECOK1_4533): zinc uptake regulation protein [K09823]
  ribA (ECOK1_1492): GTP cyclohydrolase II [K01497; EC 3.5.4.25]
  ribD (ECOK1_0394): riboflavin biosynthesis protein RibD [K11752; EC 3.5.4.26, 1.1.1.193]
  ECOK1_1610: putative membrane protein [K09936]
  ECOK1_1509: efflux transporter, outer membrane factor lipoprotein, NodT family [K18139]
  oppA (ECOK1_1398): oligopeptide ABC transporter, periplasmic oligopeptide-binding protein [K15580]
  mppA (ECOK1_1545): periplasmic murein peptide-binding protein [K15580]
  oppB (ECOK1_1399): oligopeptide ABC transporter, permease protein OppB [K15581]
  oppC (ECOK1_1400): oligopeptide ABC transporter, permease protein OppC [K15582]
  oppD (ECOK1_1401): oligopeptide ABC transporter, ATP-binding protein OppD [K15583]
  oppF (ECOK1_1402): oligopeptide ABC transporter, ATP-binding protein OppF [K10823]
  ECOK1_3443: bacterial extracellular solute-binding protein, family 5 [K02035]
  ECOK1_4589: ABC transporter, periplasmic substrate-binding protein [K02035]
  ECOK1_4588: ABC transporter, permease protein [K02033]
  ECOK1_4587: ABC transporter, permease protein [K02034]
  ECOK1_4586: ABC transporter, ATP-binding protein [K02031]
  ECOK1_4585: ABC transporter, ATP-binding protein [K02032]
  ECOK1_4154: inner membrane protein OxaA [K03217]
  secE (ECOK1_4457): preprotein translocase subunit secE [K03073]
  secG (ECOK1_3596): preprotein translocase, SecG subunit [K03075]
  secY (ECOK1_3718): preprotein translocase, SecY subunit [K03076]
  yajC (ECOK1_0387): preprotein translocase, YajC subunit [K03210]
  secA (ECOK1_0099): preprotein translocase, SecA subunit [K03070; EC 7.4.2.8]
  ftsY (ECOK1_3893): cell division protein FtsY [K03110]
  secB (ECOK1_4053): protein-export chaperone SecB [K03071]
  ffh (ECOK1_2955): signal recognition particle protein [K03106; EC 3.6.5.4]
